output_orthofinder_from_IAI1 (PaulineGHG/aucomana): guanosine ribonucleotides de novo biosynthesis
Organism: an organism or community that the file does not name
3 reactions and 3 genes.

reaction | equation | compartment | EC | gene rule | PMID
IMP dehydrogenase | NAD+ + IMP + H2O ⇌ XMP + NADH + H+ | cytosol | - | EC042_2709 | -
GMP synthetase (glutamine aminotransferase) | L-glutamine + XMP + H2O + ATP → 2 H+ + L-glutamate + GMP + diphosphate + AMP | cytosol | - | EC042_2708 | -
guanylate kinase | ATP + GMP ⇌ ADP + GDP | cytosol | - | EC042_3981 | -